Reactions with no subsystem in an organism or community that the file does not name (part 4 of 13)
Subsystem of HepG2_ecModel_batch_MEM (SysBioChalmers/EnzymeConstrained_humanModels), a genome-scale metabolic model of an organism or community that the file does not name. It holds 3167 reactions and 1609 genes.

reaction | equation | compartment | EC | gene rule | PMID
arm_HMR_0710: (arm) | isocitrate + NADP+ → pmet_HMR_0710 | cytosol | - | IDH1 or IDH2 | -
arm_HMR_3957: (arm) | isocitrate + NAD+ → pmet_HMR_3957 | mitochondria | - | IDH3G or IDH3B or IDH3A | -
arm_HMR_3958: (arm) | isocitrate + NADP+ → pmet_HMR_3958 | mitochondria | - | IDH1 or IDH2 | -
arm_HMR_4111: (arm) | oxalosuccinate → pmet_HMR_4111 | cytosol | - | IDH1 or IDH2 | -
arm_HMR_4112: (arm) | oxalosuccinate → pmet_HMR_4112 | mitochondria | - | IDH1 or IDH2 | -
arm_HMR_4113: (arm) | oxalosuccinate → pmet_HMR_4113 | peroxisome | - | IDH1 or IDH2 | -
arm_HMR_4147: (arm) | CoA + GTP + succinate → pmet_HMR_4147 | mitochondria | - | KANK1 or SUCLA2 or SUCLG1 or SUCLG2 | -
arm_HMR_4152: (arm) | ADP + Pi + succinyl-CoA → pmet_HMR_4152 | mitochondria | - | SUCLA2 or SUCLG1 or SUCLG2 | -
arm_HMR_4209: (arm) | AKG + thiamin-PP → pmet_HMR_4209 | mitochondria | - | OGDH or DHTKD1 or OGDHL | -
arm_HMR_4454: (arm) | citrate → pmet_HMR_4454 | cytosol | - | ACO1 or IREB2 | -
arm_HMR_4456: (arm) | citrate → pmet_HMR_4456 | mitochondria | - | ACO2 or ACO1 | -
arm_HMR_4458: (arm) | cis-aconitate + H2O → pmet_HMR_4458 | mitochondria | - | ACO2 or ACO1 | -
arm_HMR_4585: (arm) | H+ + NADPH + oxalosuccinate → pmet_HMR_4585 | cytosol | - | IDH1 or IDH2 | -
arm_HMR_4586: (arm) | H+ + NADPH + oxalosuccinate → pmet_HMR_4586 | mitochondria | - | IDH1 or IDH2 | -
arm_HMR_4587: (arm) | H+ + NADPH + oxalosuccinate → pmet_HMR_4587 | peroxisome | - | IDH1 or IDH2 | -
arm_HMR_4588: (arm) | H+ + NADH + oxalosuccinate → pmet_HMR_4588 | mitochondria | - | IDH1 or IDH2 | -
arm_HMR_4589: (arm) | cis-aconitate + H2O → pmet_HMR_4589 | mitochondria | - | ACO2 or ACO1 | -
arm_HMR_4652: (arm) | fumarate + ubiquinol → pmet_HMR_4652 | mitochondria | - | SDHA or SDHB or SDHC or SDHD | -
arm_HMR_5297: (arm) | AKG + CoA + NAD+ → pmet_HMR_5297 | mitochondria | - | DLD or OGDH or PDHX or DLST or DHTKD1 or OGDHL | -
arm_HMR_6411: (arm) | AKG + lipoamide → pmet_HMR_6411 | mitochondria | - | OGDH or DHTKD1 or OGDHL | -
arm_HMR_6413: (arm) | 3-carboxy-1-hydroxypropyl-ThPP + lipoamide → pmet_HMR_6413 | mitochondria | - | OGDH or DHTKD1 or OGDHL | -
arm_HMR_8743: (arm) | FADH2 + fumarate → pmet_HMR_8743 | mitochondria | - | SDHA or SDHB or SDHC or SDHD | -
arm_HMR_8773: (arm) | D-xylulose-1-phosphate → pmet_HMR_8773 | cytosol | - | ALDOC or ALDOA | -
arm_HMR_8775: (arm) | glycolaldehyde + H2O + NAD+ → pmet_HMR_8775 | cytosol | - | ALDH3B1 or ALDH3A2 or ALDH3A1 or ALDH9A1 or ALDH7A1 | -
arm_HMR_8778: (arm) | glycolaldehyde + H2O + NAD+ → pmet_HMR_8778 | mitochondria | - | ALDH3A2 or ALDH2 or ALDH1B1 or ALDH9A1 or ALDH7A1 | -
arm_HMR_8780: (arm) | glyoxalate + H2O + NAD+ → pmet_HMR_8780 | cytosol | - | LDHB or UEVLD or LDHD | -
arm_HMR_3975: (arm) | H2O + PPi → pmet_HMR_3975 | endoplasmic reticulum | - | LHPP or PPA2 or PRUNE [PRUNE1] or PPA1 | -
arm_HMR_3977: (arm) | H2O + PPi → pmet_HMR_3977 | cytosol | - | LHPP or PPA2 or PRUNE [PRUNE1] or PPA1 | -
arm_HMR_3979: (arm) | H2O + PPi → pmet_HMR_3979 | peroxisome | - | LHPP or PPA2 or PRUNE [PRUNE1] or PPA1 | -
arm_HMR_6911: (arm) | FADH2 + ubiquinone → pmet_HMR_6911 | mitochondria | - | ETFB or ETFA or SDHC or ETFDH | -
arm_HMR_6912: (arm) | H2O + PPi → pmet_HMR_6912 | mitochondria | - | LHPP or PPA2 or PRUNE [PRUNE1] or PPA1 | -
arm_HMR_6914: (arm) | 4 ferrocytochrome C + 8 H+ + O2 → pmet_HMR_6914 | mitochondria | - | COX15 or COX6A1 or COX7A2 or COX7A2L or COX6B1 or COX7C or COX4I1 or COX7B or COX5B or COX17 or COX6C or COX8A or COX5A or MT-CO2 or MT-COI [MT-CO1] or MT-CO3 | -
arm_HMR_6918: (arm) | 2 ferricytochrome C + 2 H+ + ubiquinol → pmet_HMR_6918 | mitochondria | - | UQCRC1 or UQCR11 or UQCRC2 or UQCRB or UQCRQ or UQCRFS1 or UQCRH or CYC1 or UQCR10 or MT-CYB | -
arm_HMR_6921: (arm) | 5 H+ + NADH + ubiquinone → pmet_HMR_6921 | mitochondria | - | NDUFAB1 or NDUFS1 or NDUFB4 or NDUFB2 or NDUFB7 or EARS2 or NDUFC1 or NDUFS8 or IK or NDUFS7 or NDUFB3 or NDUFA8 or NDUFA1 or NDUFA5 or NDUFA10 or NDUFA2 or NDUFB5 or NDUFA9 or NDUFB10 or NDUFS6 or NDUFB11 or NDUFB9 or NDUFC2 or NDUFS2 or NDUFV3 or NDUFS4 or NDUFB6 or NDUFB8 or NDUFV1 or NDUFS5 or NDUFA3 or NDUFA11 or NDUFV2 or NDUFB1 or NDUFA12 or NDUFA6 or NDUFA13 or NDUFA4 or MT-ND6 or MT-ND2 or MT-ND5 or MT-ND3 or MT-ND4 or MT-ND1 or MT-ND4L or NDUFS3 | -
arm_HMR_3960: (arm) | 2 H+ + 2 O2- → pmet_HMR_3960 | cytosol | - | SOD2 or SOD1 | -
arm_HMR_0156: (arm) | AMP + butyryl-CoA + PPi → pmet_HMR_0156 | cytosol | - | ACSM3 or ACSM2B or ACSM2A | -
arm_HMR_0165: (arm) | AMP + pentanoyl-CoA + PPi → pmet_HMR_0165 | cytosol | - | ACSM3 or ACSM2B or ACSM2A | -
arm_HMR_0168: (arm) | AMP + hexanoyl-CoA + PPi → pmet_HMR_0168 | cytosol | - | ACSM3 or ACSM2B or ACSM2A | -
arm_HMR_0171: (arm) | AMP + heptanoyl-CoA + PPi → pmet_HMR_0171 | cytosol | - | ACSM3 or ACSM2B or ACSM2A | -
arm_HMR_0174: (arm) | AMP + octanoyl-CoA + PPi → pmet_HMR_0174 | cytosol | - | ACSM3 or ACSM2B or ACSM2A | -
arm_HMR_0177: (arm) | AMP + nonanoyl-CoA + PPi → pmet_HMR_0177 | cytosol | - | ACSM3 or ACSM2B or ACSM2A | -
arm_HMR_0180: (arm) | AMP + decanoyl-CoA + PPi → pmet_HMR_0180 | cytosol | - | ACSM3 or ACSM2B or ACSM2A | -
arm_HMR_0184: (arm) | AMP + PPi + undecanoyl-CoA → pmet_HMR_0184 | cytosol | - | ACSM3 or ACSM2B or ACSM2A | -
arm_HMR_0188: (arm) | AMP + lauroyl-CoA + PPi → pmet_HMR_0188 | cytosol | - | ACSL4 or ACSL3 or SLC27A2 or ACSL1 or ACSL6 or ACSL5 | -
arm_HMR_0192: (arm) | AMP + PPi + tridecanoyl-CoA → pmet_HMR_0192 | cytosol | - | ACSL4 or ACSL3 or SLC27A2 or ACSL1 or ACSL6 or ACSL5 | -
arm_HMR_0196: (arm) | AMP + myristoyl-CoA + PPi → pmet_HMR_0196 | cytosol | - | ACSL4 or ACSL3 or SLC27A2 or ACSL1 or ACSL6 or ACSL5 | -
arm_HMR_0200: (arm) | (9E)-tetradecenoic acid + ATP + CoA → pmet_HMR_0200 | cytosol | - | ACSL4 or ACSL3 or SLC27A2 or ACSL1 or ACSL6 or ACSL5 | -
arm_HMR_0204: (arm) | (7Z)-tetradecenoic acid + ATP + CoA → pmet_HMR_0204 | cytosol | - | ACSL4 or ACSL3 or SLC27A2 or ACSL1 or ACSL6 or ACSL5 | -
arm_HMR_0209: (arm) | 5-tetradecenoyl-CoA + AMP + PPi → pmet_HMR_0209 | cytosol | - | ACSL4 or ACSL3 or SLC27A2 or ACSL1 or ACSL6 or ACSL5 | -
arm_HMR_0213: (arm) | AMP + pentadecanoyl-CoA + PPi → pmet_HMR_0213 | cytosol | - | ACSL4 or ACSL3 or SLC27A2 or ACSL1 or ACSL6 or ACSL5 | -
arm_HMR_0217: (arm) | AMP + palmitoyl-CoA + PPi → pmet_HMR_0217 | cytosol | - | ACSL4 or ACSL3 or SLC27A2 or ACSL1 or ACSL6 or ACSL5 | -
arm_HMR_0226: (arm) | AMP + palmitoleoyl-CoA + PPi → pmet_HMR_0226 | cytosol | - | ACSL4 or ACSL3 or SLC27A2 or ACSL1 or ACSL6 or ACSL5 | -
arm_HMR_0233: (arm) | 7-hexadecenoyl-CoA + AMP + PPi → pmet_HMR_0233 | cytosol | - | ACSL4 or ACSL3 or SLC27A2 or ACSL1 or ACSL6 or ACSL5 | -
arm_HMR_0237: (arm) | AMP + heptadecanoyl-CoA + PPi → pmet_HMR_0237 | cytosol | - | ACSL4 or ACSL3 or SLC27A2 or ACSL1 or ACSL6 or ACSL5 | -
arm_HMR_0241: (arm) | (10Z)-heptadecenoic acid + ATP + CoA → pmet_HMR_0241 | cytosol | - | ACSL4 or ACSL3 or SLC27A2 or ACSL1 or ACSL6 or ACSL5 | -
arm_HMR_0245: (arm) | 9-heptadecenoyl-CoA + AMP + PPi → pmet_HMR_0245 | cytosol | - | ACSL4 or ACSL3 or SLC27A2 or ACSL1 or ACSL6 or ACSL5 | -
arm_HMR_0249: (arm) | AMP + PPi + stearoyl-CoA → pmet_HMR_0249 | cytosol | - | ACSL4 or ACOT2 or ACSL3 or SLC27A2 or ACSL1 or ACSL6 or ACSL5 | -
arm_HMR_0255: (arm) | (13Z)-octadecenoic acid + ATP + CoA → pmet_HMR_0255 | cytosol | - | ACSL4 or ACSL3 or SLC27A2 or ACSL1 or ACSL6 or ACSL5 | -
arm_HMR_0259: (arm) | AMP + cis-vaccenoyl-CoA + PPi → pmet_HMR_0259 | cytosol | - | ACSL4 or ACSL3 or SLC27A2 or ACSL1 or ACSL6 or ACSL5 | -
arm_HMR_0263: (arm) | ATP + CoA + oleate → pmet_HMR_0263 | cytosol | - | ACSL4 or ACSL3 or SLC27A2 or ACSL1 or ACSL6 or ACSL5 | -
arm_HMR_0267: (arm) | (9E)-octadecenoyl-CoA + AMP + PPi → pmet_HMR_0267 | cytosol | - | ACSL4 or ACSL3 or SLC27A2 or ACSL1 or ACSL6 or ACSL5 | -
arm_HMR_0271: (arm) | (13Z)-octadecenoyl-CoA + AMP + PPi → pmet_HMR_0271 | cytosol | - | ACSL4 or ACSL3 or SLC27A2 or ACSL1 or ACSL6 or ACSL5 | -
arm_HMR_0275: (arm) | (6Z,9Z)-octadecadienoic acid + ATP + CoA → pmet_HMR_0275 | cytosol | - | ACSL4 or ACSL3 or SLC27A2 or ACSL1 or ACSL6 or ACSL5 | -
arm_HMR_0279: (arm) | AMP + nonadecanoyl-CoA + PPi → pmet_HMR_0279 | cytosol | - | ACSL4 or ACSL3 or SLC27A2 or ACSL1 or ACSL6 or ACSL5 | -
arm_HMR_0283: (arm) | AMP + eicosanoyl-CoA + PPi → pmet_HMR_0283 | cytosol | - | ACSL4 or ACSL3 or SLC27A2 or ACSL1 or ACSL6 or ACSL5 | -
arm_HMR_0289: (arm) | (13Z)-eicosenoic acid + ATP + CoA → pmet_HMR_0289 | cytosol | - | ACSL4 or ACSL3 or SLC27A2 or ACSL1 or ACSL6 or ACSL5 | -
arm_HMR_0293: (arm) | (11Z)-eicosenoyl-CoA + AMP + PPi → pmet_HMR_0293 | cytosol | - | ACSL4 or ACSL3 or SLC27A2 or ACSL1 or ACSL6 or ACSL5 | -
arm_HMR_0297: (arm) | 9-eicosenoic acid + ATP + CoA → pmet_HMR_0297 | cytosol | - | ACSL4 or ACSL3 or SLC27A2 or ACSL1 or ACSL6 or ACSL5 | -
arm_HMR_0301: (arm) | (8Z,11Z)-eicosadienoyl-CoA + AMP + PPi → pmet_HMR_0301 | cytosol | - | ACSL4 or ACSL3 or SLC27A2 or ACSL1 or ACSL6 or ACSL5 | -
arm_HMR_0305: (arm) | (5Z,8Z,11Z)-eicosatrienoyl-CoA + AMP + PPi → pmet_HMR_0305 | cytosol | - | ACSL4 or ACSL3 or SLC27A2 or ACSL1 or ACSL6 or ACSL5 | -
arm_HMR_0309: (arm) | AMP + heneicosanoyl-CoA + PPi → pmet_HMR_0309 | cytosol | - | ACSL4 or ACSL3 or SLC27A2 or ACSL1 or ACSL6 or ACSL5 | -
arm_HMR_0313: (arm) | AMP + docosanoyl-CoA + PPi → pmet_HMR_0313 | cytosol | - | ACSL4 or ACSL3 or SLC27A2 or ACSL1 or ACSL6 or ACSL5 | -
arm_HMR_0319: (arm) | (13Z)-docosenoyl-CoA + AMP + PPi → pmet_HMR_0319 | cytosol | - | ACSL4 or ACSL3 or SLC27A2 or ACSL1 or ACSL6 or ACSL5 | -
arm_HMR_0323: (arm) | (11Z)-docosenoyl-CoA + AMP + PPi → pmet_HMR_0323 | cytosol | - | ACSL4 or ACSL3 or SLC27A2 or ACSL1 or ACSL6 or ACSL5 | -
arm_HMR_0327: (arm) | AMP + PPi + tricosanoyl-CoA → pmet_HMR_0327 | cytosol | - | ACSL4 or ACSL3 or SLC27A2 or ACSL1 or ACSL6 or ACSL5 | -
arm_HMR_0331: (arm) | AMP + PPi + tetracosanoyl-CoA → pmet_HMR_0331 | cytosol | - | ACSL4 or ACSL3 or SLC27A2 or ACSL1 or ACSL6 or ACSL5 | -
arm_HMR_0337: (arm) | (15Z)-tetracosenoyl-CoA + AMP + PPi → pmet_HMR_0337 | cytosol | - | ACSL4 or ACSL3 or SLC27A2 or ACSL1 or ACSL6 or ACSL5 | -
arm_HMR_0341: (arm) | AMP + hexacosanoyl-CoA + PPi → pmet_HMR_0341 | cytosol | - | ACSL4 or ACSL3 or SLC27A2 or ACSL1 or ACSL6 or ACSL5 | -
arm_HMR_0345: (arm) | AMP + hexacosenoyl-CoA + PPi → pmet_HMR_0345 | cytosol | - | ACSL4 or ACSL3 or SLC27A2 or ACSL1 or ACSL6 or ACSL5 | -
arm_HMR_0349: (arm) | AMP + linolenoyl-CoA + PPi → pmet_HMR_0349 | cytosol | - | ACSL4 or ACSL3 or SLC27A2 or ACSL1 or ACSL6 or ACSL5 | -
arm_HMR_0353: (arm) | (6Z,9Z,12Z,15Z)-octadecatetraenoyl-CoA + AMP + PPi → pmet_HMR_0353 | cytosol | - | ACSL4 or ACSL3 or SLC27A2 or ACSL1 or ACSL6 or ACSL5 | -
arm_HMR_0357: (arm) | (8Z,11Z,14Z,17Z)-eicosatetraenoyl-CoA + AMP + PPi → pmet_HMR_0357 | cytosol | - | ACSL4 or ACSL3 or SLC27A2 or ACSL1 or ACSL6 or ACSL5 | -
arm_HMR_0361: (arm) | (5Z,8Z,11Z,14Z,17Z)-eicosapentaenoyl-CoA + AMP + PPi → pmet_HMR_0361 | cytosol | - | ACSL4 or ACSL3 or SLC27A2 or ACSL1 or ACSL6 or ACSL5 | -
arm_HMR_0365: (arm) | (7Z,10Z,13Z,16Z,19Z)-docosapentaenoyl-CoA + AMP + PPi → pmet_HMR_0365 | cytosol | - | ACSL4 or ACSL3 or SLC27A2 or ACSL1 or ACSL6 or ACSL5 | -
arm_HMR_0369: (arm) | (9Z,12Z,15Z,18Z,21Z)-TPA + ATP + CoA → pmet_HMR_0369 | cytosol | - | ACSL4 or ACSL3 or SLC27A2 or ACSL1 or ACSL6 or ACSL5 | -
arm_HMR_0373: (arm) | (6Z,9Z,12Z,15Z,18Z,21Z)-THA + ATP + CoA → pmet_HMR_0373 | cytosol | - | ACSL4 or ACSL3 or SLC27A2 or ACSL1 or ACSL6 or ACSL5 | -
arm_HMR_0377: (arm) | (4Z,7Z,10Z,13Z,16Z,19Z)-docosahexaenoyl-CoA + AMP + PPi → pmet_HMR_0377 | cytosol | - | ACSL4 or ACSL3 or SLC27A2 or ACSL1 or ACSL6 or ACSL5 | -
arm_HMR_0381: (arm) | (11Z,14Z,17Z)-eicosatrienoic acid + ATP + CoA → pmet_HMR_0381 | cytosol | - | ACSL4 or ACSL3 or SLC27A2 or ACSL1 or ACSL6 or ACSL5 | -
arm_HMR_0385: (arm) | 13,16,19-docosatrienoic acid + ATP + CoA → pmet_HMR_0385 | cytosol | - | ACSL4 or ACSL3 or SLC27A2 or ACSL1 or ACSL6 or ACSL5 | -
arm_HMR_0389: (arm) | 10,13,16,19-docosatetraenoic acid + ATP + CoA → pmet_HMR_0389 | cytosol | - | ACSL4 or ACSL3 or SLC27A2 or ACSL1 or ACSL6 or ACSL5 | -
arm_HMR_0393: (arm) | 12,15,18,21-tetracosatetraenoic acid + ATP + CoA → pmet_HMR_0393 | cytosol | - | ACSL4 or ACSL3 or SLC27A2 or ACSL1 or ACSL6 or ACSL5 | -
arm_HMR_0397: (arm) | AMP + linoleoyl-CoA + PPi → pmet_HMR_0397 | cytosol | - | ACSL4 or ACSL3 or SLC27A2 or ACSL1 or ACSL6 or ACSL5 | -
arm_HMR_0401: (arm) | AMP + gamma-linolenoyl-CoA + PPi → pmet_HMR_0401 | cytosol | - | ACSL4 or ACSL3 or SLC27A2 or ACSL1 or ACSL6 or ACSL5 | -
arm_HMR_0405: (arm) | AMP + dihomo-gamma-linolenoyl-CoA + PPi → pmet_HMR_0405 | cytosol | - | ACSL4 or ACSL3 or SLC27A2 or ACSL1 or ACSL6 or ACSL5 | -
arm_HMR_0409: (arm) | AMP + arachidonyl-CoA + PPi → pmet_HMR_0409 | cytosol | - | ACSL4 or ACSL3 or SLC27A2 or ACSL1 or ACSL6 or ACSL5 | -
arm_HMR_0413: (arm) | (7Z,10Z,13Z,16Z)-docosatetraenoyl-CoA + AMP + PPi → pmet_HMR_0413 | cytosol | - | ACSL4 or ACSL3 or SLC27A2 or ACSL1 or ACSL6 or ACSL5 | -
arm_HMR_0417: (arm) | (9Z,12Z,15Z,18Z)-TTA + ATP + CoA → pmet_HMR_0417 | cytosol | - | ACSL4 or ACSL3 or SLC27A2 or ACSL1 or ACSL6 or ACSL5 | -
arm_HMR_0421: (arm) | (6Z,9Z,12Z,15Z,18Z)-TPA + ATP + CoA → pmet_HMR_0421 | cytosol | - | ACSL4 or ACSL3 or SLC27A2 or ACSL1 or ACSL6 or ACSL5 | -
arm_HMR_0425: (arm) | (4Z,7Z,10Z,13Z,16Z)-DPA + ATP + CoA → pmet_HMR_0425 | cytosol | - | ACSL4 or ACSL3 or SLC27A2 or ACSL1 or ACSL6 or ACSL5 | -
arm_HMR_0429: (arm) | (11Z,14Z)-eicosadienoic acid + ATP + CoA → pmet_HMR_0429 | cytosol | - | ACSL4 or ACSL3 or SLC27A2 or ACSL1 or ACSL6 or ACSL5 | -
arm_HMR_0433: (arm) | (13Z,16Z)-docosadienoic acid + ATP + CoA → pmet_HMR_0433 | cytosol | - | ACSL4 or ACSL3 or SLC27A2 or ACSL1 or ACSL6 or ACSL5 | -
arm_HMR_0437: (arm) | 10,13,16-docosatrienoyl-CoA + AMP + PPi → pmet_HMR_0437 | cytosol | - | ACSL4 or ACSL3 or SLC27A2 or ACSL1 or ACSL6 or ACSL5 | -
arm_HMR_2942: (arm) | AMP + lauroyl-CoA + PPi → pmet_HMR_2942 | endoplasmic reticulum | - | ACSL4 or ACSL3 or SLC27A2 or ACSL1 or ACSL6 or ACSL5 | -
arm_HMR_2943: (arm) | AMP + PPi + tridecanoyl-CoA → pmet_HMR_2943 | endoplasmic reticulum | - | ACSL4 or ACSL3 or SLC27A2 or ACSL1 or ACSL6 or ACSL5 | -
arm_HMR_2944: (arm) | AMP + myristoyl-CoA + PPi → pmet_HMR_2944 | endoplasmic reticulum | - | ACSL4 or ACSL3 or SLC27A2 or ACSL1 or ACSL6 or ACSL5 | -
arm_HMR_2945: (arm) | 5-tetradecenoyl-CoA + AMP + PPi → pmet_HMR_2945 | endoplasmic reticulum | - | ACSL4 or ACSL3 or SLC27A2 or ACSL1 or ACSL6 or ACSL5 | -
arm_HMR_2946: (arm) | (9E)-tetradecenoic acid + ATP + CoA → pmet_HMR_2946 | endoplasmic reticulum | - | ACSL4 or ACSL3 or SLC27A2 or ACSL1 or ACSL6 or ACSL5 | -
arm_HMR_2947: (arm) | (7Z)-tetradecenoic acid + ATP + CoA → pmet_HMR_2947 | endoplasmic reticulum | - | ACSL4 or ACSL3 or SLC27A2 or ACSL1 or ACSL6 or ACSL5 | -
arm_HMR_2948: (arm) | AMP + pentadecanoyl-CoA + PPi → pmet_HMR_2948 | endoplasmic reticulum | - | ACSL4 or ACSL3 or SLC27A2 or ACSL1 or ACSL6 or ACSL5 | -
arm_HMR_2949: (arm) | AMP + palmitoyl-CoA + PPi → pmet_HMR_2949 | endoplasmic reticulum | - | ACSL4 or ACSL3 or SLC27A2 or ACSL1 or ACSL6 or ACSL5 | -
arm_HMR_2951: (arm) | 7-hexadecenoyl-CoA + AMP + PPi → pmet_HMR_2951 | endoplasmic reticulum | - | ACSL4 or ACSL3 or SLC27A2 or ACSL1 or ACSL6 or ACSL5 | -
arm_HMR_2952: (arm) | AMP + palmitoleoyl-CoA + PPi → pmet_HMR_2952 | endoplasmic reticulum | - | ACSL4 or ACSL3 or SLC27A2 or ACSL1 or ACSL6 or ACSL5 | -
arm_HMR_2954: (arm) | AMP + heptadecanoyl-CoA + PPi → pmet_HMR_2954 | endoplasmic reticulum | - | ACSL4 or ACSL3 or SLC27A2 or ACSL1 or ACSL6 or ACSL5 | -
arm_HMR_2955: (arm) | (10Z)-heptadecenoic acid + ATP + CoA → pmet_HMR_2955 | endoplasmic reticulum | - | ACSL4 or ACSL3 or SLC27A2 or ACSL1 or ACSL6 or ACSL5 | -
arm_HMR_2956: (arm) | 9-heptadecenoyl-CoA + AMP + PPi → pmet_HMR_2956 | endoplasmic reticulum | - | ACSL4 or ACSL3 or SLC27A2 or ACSL1 or ACSL6 or ACSL5 | -
arm_HMR_2957: (arm) | AMP + PPi + stearoyl-CoA → pmet_HMR_2957 | endoplasmic reticulum | - | ACSL4 or ACOT2 or ACSL3 or SLC27A2 or ACSL1 or ACSL6 or ACSL5 | -
arm_HMR_2959: (arm) | ATP + CoA + oleate → pmet_HMR_2959 | endoplasmic reticulum | - | ACSL4 or ACSL3 or SLC27A2 or ACSL1 or ACSL6 or ACSL5 | -
arm_HMR_2961: (arm) | (9E)-octadecenoyl-CoA + AMP + PPi → pmet_HMR_2961 | endoplasmic reticulum | - | ACSL4 or ACSL3 or SLC27A2 or ACSL1 or ACSL6 or ACSL5 | -
arm_HMR_2962: (arm) | (13Z)-octadecenoic acid + ATP + CoA → pmet_HMR_2962 | endoplasmic reticulum | - | ACSL4 or ACSL3 or SLC27A2 or ACSL1 or ACSL6 or ACSL5 | -
arm_HMR_2963: (arm) | AMP + cis-vaccenoyl-CoA + PPi → pmet_HMR_2963 | endoplasmic reticulum | - | ACSL4 or ACSL3 or SLC27A2 or ACSL1 or ACSL6 or ACSL5 | -
arm_HMR_2964: (arm) | (6Z,9Z)-octadecadienoic acid + ATP + CoA → pmet_HMR_2964 | endoplasmic reticulum | - | ACSL4 or ACSL3 or SLC27A2 or ACSL1 or ACSL6 or ACSL5 | -
arm_HMR_2965: (arm) | AMP + nonadecanoyl-CoA + PPi → pmet_HMR_2965 | endoplasmic reticulum | - | ACSL4 or ACSL3 or SLC27A2 or ACSL1 or ACSL6 or ACSL5 | -
arm_HMR_2966: (arm) | AMP + eicosanoyl-CoA + PPi → pmet_HMR_2966 | endoplasmic reticulum | - | ACSL4 or ACSL3 or SLC27A2 or ACSL1 or ACSL6 or ACSL5 | -
arm_HMR_2967: (arm) | (11Z)-eicosenoyl-CoA + AMP + PPi → pmet_HMR_2967 | endoplasmic reticulum | - | ACSL4 or ACSL3 or SLC27A2 or ACSL1 or ACSL6 or ACSL5 | -
arm_HMR_2968: (arm) | (13Z)-eicosenoic acid + ATP + CoA → pmet_HMR_2968 | endoplasmic reticulum | - | ACSL4 or ACSL3 or SLC27A2 or ACSL1 or ACSL6 or ACSL5 | -
arm_HMR_2969: (arm) | 9-eicosenoic acid + ATP + CoA → pmet_HMR_2969 | endoplasmic reticulum | - | ACSL4 or ACSL3 or SLC27A2 or ACSL1 or ACSL6 or ACSL5 | -
arm_HMR_2970: (arm) | (8Z,11Z)-eicosadienoyl-CoA + AMP + PPi → pmet_HMR_2970 | endoplasmic reticulum | - | ACSL4 or ACSL3 or SLC27A2 or ACSL1 or ACSL6 or ACSL5 | -
arm_HMR_2971: (arm) | (5Z,8Z,11Z)-eicosatrienoyl-CoA + AMP + PPi → pmet_HMR_2971 | endoplasmic reticulum | - | ACSL4 or ACSL3 or SLC27A2 or ACSL1 or ACSL6 or ACSL5 | -
arm_HMR_2972: (arm) | AMP + heneicosanoyl-CoA + PPi → pmet_HMR_2972 | endoplasmic reticulum | - | ACSL4 or ACSL3 or SLC27A2 or ACSL1 or ACSL6 or ACSL5 | -
arm_HMR_2973: (arm) | AMP + docosanoyl-CoA + PPi → pmet_HMR_2973 | endoplasmic reticulum | - | ACSL4 or ACSL3 or SLC27A2 or ACSL1 or ACSL6 or ACSL5 | -
arm_HMR_2974: (arm) | (13Z)-docosenoyl-CoA + AMP + PPi → pmet_HMR_2974 | endoplasmic reticulum | - | ACSL4 or ACSL3 or SLC27A2 or ACSL1 or ACSL6 or ACSL5 | -
arm_HMR_2975: (arm) | (11Z)-docosenoyl-CoA + AMP + PPi → pmet_HMR_2975 | endoplasmic reticulum | - | ACSL4 or ACSL3 or SLC27A2 or ACSL1 or ACSL6 or ACSL5 | -
arm_HMR_2976: (arm) | AMP + PPi + tricosanoyl-CoA → pmet_HMR_2976 | endoplasmic reticulum | - | ACSL4 or ACSL3 or SLC27A2 or ACSL1 or ACSL6 or ACSL5 | -
arm_HMR_2977: (arm) | AMP + PPi + tetracosanoyl-CoA → pmet_HMR_2977 | endoplasmic reticulum | - | ACSL4 or ACSL3 or SLC27A2 or ACSL1 or ACSL6 or ACSL5 | -
arm_HMR_2978: (arm) | (15Z)-tetracosenoyl-CoA + AMP + PPi → pmet_HMR_2978 | endoplasmic reticulum | - | ACSL4 or ACSL3 or SLC27A2 or ACSL1 or ACSL6 or ACSL5 | -
arm_HMR_2979: (arm) | AMP + hexacosanoyl-CoA + PPi → pmet_HMR_2979 | endoplasmic reticulum | - | ACSL4 or ACSL3 or SLC27A2 or ACSL1 or ACSL6 or ACSL5 | -
arm_HMR_2980: (arm) | AMP + hexacosenoyl-CoA + PPi → pmet_HMR_2980 | endoplasmic reticulum | - | ACSL4 or ACSL3 or SLC27A2 or ACSL1 or ACSL6 or ACSL5 | -
arm_HMR_2981: (arm) | AMP + linolenoyl-CoA + PPi → pmet_HMR_2981 | endoplasmic reticulum | - | ACSL4 or ACSL3 or SLC27A2 or ACSL1 or ACSL6 or ACSL5 | -
arm_HMR_2982: (arm) | (6Z,9Z,12Z,15Z)-octadecatetraenoyl-CoA + AMP + PPi → pmet_HMR_2982 | endoplasmic reticulum | - | ACSL4 or ACSL3 or SLC27A2 or ACSL1 or ACSL6 or ACSL5 | -
arm_HMR_2983: (arm) | (8Z,11Z,14Z,17Z)-eicosatetraenoyl-CoA + AMP + PPi → pmet_HMR_2983 | endoplasmic reticulum | - | ACSL4 or ACSL3 or SLC27A2 or ACSL1 or ACSL6 or ACSL5 | -
arm_HMR_2984: (arm) | (5Z,8Z,11Z,14Z,17Z)-eicosapentaenoyl-CoA + AMP + PPi → pmet_HMR_2984 | endoplasmic reticulum | - | ACSL4 or ACSL3 or SLC27A2 or ACSL1 or ACSL6 or ACSL5 | -
arm_HMR_2985: (arm) | (7Z,10Z,13Z,16Z,19Z)-docosapentaenoyl-CoA + AMP + PPi → pmet_HMR_2985 | endoplasmic reticulum | - | ACSL4 or ACSL3 or SLC27A2 or ACSL1 or ACSL6 or ACSL5 | -
arm_HMR_2986: (arm) | (9Z,12Z,15Z,18Z,21Z)-TPA + ATP + CoA → pmet_HMR_2986 | endoplasmic reticulum | - | ACSL4 or ACSL3 or SLC27A2 or ACSL1 or ACSL6 or ACSL5 | -
arm_HMR_2987: (arm) | (6Z,9Z,12Z,15Z,18Z,21Z)-THA + ATP + CoA → pmet_HMR_2987 | endoplasmic reticulum | - | ACSL4 or ACSL3 or SLC27A2 or ACSL1 or ACSL6 or ACSL5 | -
arm_HMR_2988: (arm) | (4Z,7Z,10Z,13Z,16Z,19Z)-docosahexaenoyl-CoA + AMP + PPi → pmet_HMR_2988 | endoplasmic reticulum | - | ACSL4 or ACSL3 or SLC27A2 or ACSL1 or ACSL6 or ACSL5 | -
arm_HMR_2989: (arm) | (11Z,14Z,17Z)-eicosatrienoic acid + ATP + CoA → pmet_HMR_2989 | endoplasmic reticulum | - | ACSL4 or ACSL3 or SLC27A2 or ACSL1 or ACSL6 or ACSL5 | -
arm_HMR_2990: (arm) | 13,16,19-docosatrienoic acid + ATP + CoA → pmet_HMR_2990 | endoplasmic reticulum | - | ACSL4 or ACSL3 or SLC27A2 or ACSL1 or ACSL6 or ACSL5 | -
arm_HMR_2991: (arm) | AMP + linoleoyl-CoA + PPi → pmet_HMR_2991 | endoplasmic reticulum | - | ACSL4 or ACSL3 or SLC27A2 or ACSL1 or ACSL6 or ACSL5 | -
arm_HMR_2992: (arm) | AMP + gamma-linolenoyl-CoA + PPi → pmet_HMR_2992 | endoplasmic reticulum | - | ACSL4 or ACSL3 or SLC27A2 or ACSL1 or ACSL6 or ACSL5 | -
arm_HMR_2994: (arm) | AMP + dihomo-gamma-linolenoyl-CoA + PPi → pmet_HMR_2994 | endoplasmic reticulum | - | ACSL4 or ACSL3 or SLC27A2 or ACSL1 or ACSL6 or ACSL5 | -
arm_HMR_2996: (arm) | AMP + arachidonyl-CoA + PPi → pmet_HMR_2996 | endoplasmic reticulum | - | ACSL4 or ACSL3 or SLC27A2 or ACSL1 or ACSL6 or ACSL5 | -
arm_HMR_2998: (arm) | (7Z,10Z,13Z,16Z)-docosatetraenoyl-CoA + AMP + PPi → pmet_HMR_2998 | endoplasmic reticulum | - | ACSL4 or ACSL3 or SLC27A2 or ACSL1 or ACSL6 or ACSL5 | -
arm_HMR_2999: (arm) | (9Z,12Z,15Z,18Z)-TTA + ATP + CoA → pmet_HMR_2999 | endoplasmic reticulum | - | ACSL4 or ACSL3 or SLC27A2 or ACSL1 or ACSL6 or ACSL5 | -
arm_HMR_3000: (arm) | (6Z,9Z,12Z,15Z,18Z)-TPA + ATP + CoA → pmet_HMR_3000 | endoplasmic reticulum | - | ACSL4 or ACSL3 or SLC27A2 or ACSL1 or ACSL6 or ACSL5 | -
arm_HMR_3001: (arm) | (4Z,7Z,10Z,13Z,16Z)-DPA + ATP + CoA → pmet_HMR_3001 | endoplasmic reticulum | - | ACSL4 or ACSL3 or SLC27A2 or ACSL1 or ACSL6 or ACSL5 | -
arm_HMR_3002: (arm) | (11Z,14Z)-eicosadienoic acid + ATP + CoA → pmet_HMR_3002 | endoplasmic reticulum | - | ACSL4 or ACSL3 or SLC27A2 or ACSL1 or ACSL6 or ACSL5 | -
arm_HMR_3003: (arm) | (13Z,16Z)-docosadienoic acid + ATP + CoA → pmet_HMR_3003 | endoplasmic reticulum | - | ACSL4 or ACSL3 or SLC27A2 or ACSL1 or ACSL6 or ACSL5 | -
arm_HMR_2152: (arm) | acetyl-[ACP] + malonyl-[ACP] → pmet_HMR_2152 | cytosol | - | OXSM or FASN | -
arm_HMR_2155: (arm) | but-2-enoyl-[ACP] + H+ + NADPH → pmet_HMR_2155 | cytosol | - | PECR or MECR or FASN | -
arm_HMR_2156: (arm) | butyryl-[ACP] + malonyl-[ACP] → pmet_HMR_2156 | cytosol | - | OXSM or FASN | -
arm_HMR_2160: (arm) | hexanoyl-[ACP] + malonyl-[ACP] → pmet_HMR_2160 | cytosol | - | OXSM or FASN | -
arm_HMR_2164: (arm) | malonyl-[ACP] + octanoyl-[ACP] → pmet_HMR_2164 | cytosol | - | OXSM or FASN | -
arm_HMR_2168: (arm) | decanoyl-[ACP] + malonyl-[ACP] → pmet_HMR_2168 | cytosol | - | OXSM or FASN | -
arm_HMR_2173: (arm) | dodecanoyl-[ACP] + malonyl-[ACP] → pmet_HMR_2173 | cytosol | - | OXSM or FASN | -
arm_HMR_2178: (arm) | malonyl-[ACP] + tetradecanoyl-[ACP] → pmet_HMR_2178 | cytosol | - | OXSM or FASN | -
arm_HMR_2305: (arm) | malonyl-CoA + oleoyl-CoA → pmet_HMR_2305 | cytosol | - | ELOVL5 or ELOVL1 or ELOVL7 or ELOVL6 or ELOVL2 | -
arm_HMR_2309: (arm) | 3(S)-hydroxy-11-cis-eicosenoyl-CoA → pmet_HMR_2309 | cytosol | - | PTPLAD1 [HACD3] or HIGD2A or PTPLA [HACD1] or PTPLB [HACD2] | -
arm_HMR_2315: (arm) | (11Z)-eicosenoyl-CoA + malonyl-CoA → pmet_HMR_2315 | cytosol | - | ELOVL5 or ELOVL1 or ELOVL7 or ELOVL6 or ELOVL2 | -
arm_HMR_2319: (arm) | 3(S)-hydroxy-13-cis-docosenoyl-CoA → pmet_HMR_2319 | cytosol | - | PTPLAD1 [HACD3] or HIGD2A or PTPLA [HACD1] or PTPLB [HACD2] | -
arm_HMR_2324: (arm) | (13Z)-docosenoyl-CoA + malonyl-CoA → pmet_HMR_2324 | cytosol | - | ELOVL5 or ELOVL1 or ELOVL7 or ELOVL6 or ELOVL2 | -
arm_HMR_2328: (arm) | 3(S)-hydroxy-cis-15-tetracosaenoyl-CoA → pmet_HMR_2328 | cytosol | - | PTPLAD1 [HACD3] or HIGD2A or PTPLA [HACD1] or PTPLB [HACD2] | -
arm_HMR_2332: (arm) | (15Z)-tetracosenoyl-CoA + malonyl-CoA → pmet_HMR_2332 | cytosol | - | ELOVL5 or ELOVL1 or ELOVL7 or ELOVL6 or ELOVL2 | -
arm_HMR_2336: (arm) | 3(S)-hydroxy-hexacosenoyl-CoA → pmet_HMR_2336 | cytosol | - | PTPLAD1 [HACD3] or HIGD2A or PTPLA [HACD1] or PTPLB [HACD2] | -
arm_HMR_2342: (arm) | cis-vaccenoyl-CoA + malonyl-CoA → pmet_HMR_2342 | cytosol | - | ELOVL5 or ELOVL1 or ELOVL7 or ELOVL6 or ELOVL2 | -
arm_HMR_2344: (arm) | 3(S)-hydroxy-13-cis-eicosenoyl-CoA → pmet_HMR_2344 | cytosol | - | PTPLAD1 [HACD3] or HIGD2A or PTPLA [HACD1] or PTPLB [HACD2] | -
arm_HMR_2347: (arm) | (7Z)-octadecenoyl-CoA + malonyl-CoA → pmet_HMR_2347 | cytosol | - | ELOVL5 or ELOVL1 or ELOVL7 or ELOVL6 or ELOVL2 | -
arm_HMR_2349: (arm) | 3(S)-hydroxy-9-cis-eicosenoyl-CoA → pmet_HMR_2349 | cytosol | - | PTPLAD1 [HACD3] or HIGD2A or PTPLA [HACD1] or PTPLB [HACD2] | -
arm_HMR_2353: (arm) | 9-eicosenoyl-CoA + malonyl-CoA → pmet_HMR_2353 | cytosol | - | ELOVL5 or ELOVL1 or ELOVL7 or ELOVL6 or ELOVL2 | -
arm_HMR_2355: (arm) | 3(S)-hydroxy-11-cis-docosenoyl-CoA → pmet_HMR_2355 | cytosol | - | PTPLAD1 [HACD3] or HIGD2A or PTPLA [HACD1] or PTPLB [HACD2] | -
arm_HMR_2361: (arm) | (6Z,9Z)-octadecadienoyl-CoA + malonyl-CoA → pmet_HMR_2361 | cytosol | - | ELOVL5 or ELOVL1 or ELOVL7 or ELOVL6 or ELOVL2 | -
arm_HMR_2363: (arm) | 3(S)-hydroxy-3-oxo-eicosadienoyl-CoA → pmet_HMR_2363 | cytosol | - | PTPLAD1 [HACD3] or HIGD2A or PTPLA [HACD1] or PTPLB [HACD2] | -
arm_HMR_2190: (arm) | malonyl-CoA + palmitoyl-CoA → pmet_HMR_2190 | cytosol | - | ELOVL5 or ELOVL1 or ELOVL7 or ELOVL6 or ELOVL2 | -
arm_HMR_2193: (arm) | 3-hydroxyoctadecanoyl-CoA → pmet_HMR_2193 | cytosol | - | PTPLAD1 [HACD3] or HIGD2A or PTPLA [HACD1] or PTPLB [HACD2] | -
arm_HMR_2201: (arm) | malonyl-CoA + stearoyl-CoA → pmet_HMR_2201 | cytosol | - | ELOVL5 or ELOVL1 or ELOVL7 or ELOVL6 or ELOVL2 | -
arm_HMR_2203: (arm) | 3-hydroxyeicosanoyl-CoA → pmet_HMR_2203 | cytosol | - | PTPLAD1 [HACD3] or HIGD2A or PTPLA [HACD1] or PTPLB [HACD2] | -
arm_HMR_2205: (arm) | eicosanoyl-CoA + malonyl-CoA → pmet_HMR_2205 | cytosol | - | ELOVL5 or ELOVL1 or ELOVL7 or ELOVL6 or ELOVL2 | -
arm_HMR_2209: (arm) | 3-hydroxydocosanoyl-CoA → pmet_HMR_2209 | cytosol | - | PTPLAD1 [HACD3] or HIGD2A or PTPLA [HACD1] or PTPLB [HACD2] | -
arm_HMR_2211: (arm) | docosanoyl-CoA + malonyl-CoA → pmet_HMR_2211 | cytosol | - | ELOVL5 or ELOVL1 or ELOVL7 or ELOVL6 or ELOVL2 | -
arm_HMR_2213: (arm) | 3-hydroxytetracosanoyl-CoA → pmet_HMR_2213 | cytosol | - | PTPLAD1 [HACD3] or HIGD2A or PTPLA [HACD1] or PTPLB [HACD2] | -
arm_HMR_2215: (arm) | malonyl-CoA + tetracosanoyl-CoA → pmet_HMR_2215 | cytosol | - | ELOVL5 or ELOVL1 or ELOVL7 or ELOVL6 or ELOVL2 | -
arm_HMR_2218: (arm) | 3-hydroxyhexacosanoyl-CoA → pmet_HMR_2218 | cytosol | - | PTPLAD1 [HACD3] or HIGD2A or PTPLA [HACD1] or PTPLB [HACD2] | -
arm_HMR_2259: (arm) | heptadecanoyl-CoA + malonyl-CoA → pmet_HMR_2259 | cytosol | - | ELOVL5 or ELOVL1 or ELOVL7 or ELOVL6 or ELOVL2 | -
arm_HMR_2261: (arm) | 3-hydroxynonadecanoyl-CoA → pmet_HMR_2261 | cytosol | - | PTPLAD1 [HACD3] or HIGD2A or PTPLA [HACD1] or PTPLB [HACD2] | -
arm_HMR_2263: (arm) | malonyl-CoA + nonadecanoyl-CoA → pmet_HMR_2263 | cytosol | - | ELOVL5 or ELOVL1 or ELOVL7 or ELOVL6 or ELOVL2 | -
arm_HMR_2265: (arm) | 3-hydroxyheneicosanoyl-CoA → pmet_HMR_2265 | cytosol | - | PTPLAD1 [HACD3] or HIGD2A or PTPLA [HACD1] or PTPLB [HACD2] | -
arm_HMR_2267: (arm) | heneicosanoyl-CoA + malonyl-CoA → pmet_HMR_2267 | cytosol | - | ELOVL5 or ELOVL1 or ELOVL7 or ELOVL6 or ELOVL2 | -
arm_HMR_2269: (arm) | 3-hydroxytricosanoyl-CoA → pmet_HMR_2269 | cytosol | - | PTPLAD1 [HACD3] or HIGD2A or PTPLA [HACD1] or PTPLB [HACD2] | -
arm_HMR_2359: (arm) | H+ + NADPH + O2 + oleoyl-CoA → pmet_HMR_2359 | cytosol | - | FADS2 or FADS1 or FADS3 | -
arm_HMR_2365: (arm) | (8Z,11Z)-eicosadienoyl-CoA + H+ + NADPH + O2 → pmet_HMR_2365 | cytosol | - | FADS2 or FADS1 or FADS3 | -
arm_HMR_0709: (arm) | H2O + palmitoyl-CoA → pmet_HMR_0709 | peroxisome | - | ACOT7 or ACOT2 or PPT1 or ACOT1 or PPT2 | -
arm_HMR_2151: (arm) | [ACP] + malonyl-CoA → pmet_HMR_2151 | cytosol | - | MCAT or FASN | -
arm_HMR_2440: (arm) | linoleate + O2 → pmet_HMR_2440 | cytosol | - | ALOX15 or ALOX15B | -
arm_HMR_2441: (arm) | 13(S)-HPODE + H+ + NADPH → pmet_HMR_2441 | cytosol | - | GPX7 or PRDX6 or GPX8 or GPX4 or GPX2 or GPX3 or GPX1 | -
arm_HMR_2455: (arm) | H+ + linoleate + NADPH + O2 → pmet_HMR_2455 | cytosol | - | CYP2D6 or CYP3A5 or CYP19A1 or CYP1A1 or CYP3A7 or CYP2S1 or CYP4F11 or CYP4F12 | -
arm_HMR_2456: (arm) | H+ + linoleate + NADPH + O2 → pmet_HMR_2456 | endoplasmic reticulum | - | CYP2D6 or CYP3A5 or CYP19A1 or CYP1A1 or CYP3A7 or CYP2S1 or CYP4F11 or CYP4F12 | -
arm_HMR_2457: (arm) | H+ + linoleate + NADPH + O2 → pmet_HMR_2457 | cytosol | - | CYP2D6 or CYP3A5 or CYP19A1 or CYP1A1 or CYP3A7 or CYP2S1 or CYP4F11 or CYP4F12 | -
arm_HMR_2458: (arm) | H+ + linoleate + NADPH + O2 → pmet_HMR_2458 | endoplasmic reticulum | - | CYP2D6 or CYP3A5 or CYP19A1 or CYP1A1 or CYP3A7 or CYP2S1 or CYP4F11 or CYP4F12 | -
arm_HMR_2459: (arm) | 9(10)-EpOME + H2O → pmet_HMR_2459 | cytosol | - | EPHX2 or EPHX1 | -
arm_HMR_2460: (arm) | 9(10)-EpOME + H2O → pmet_HMR_2460 | endoplasmic reticulum | - | EPHX2 or EPHX1 | -
arm_HMR_2463: (arm) | 10-hydroxy-octadec-(12Z)-enoate-9-beta-D-glucuronide + UDP → pmet_HMR_2463 | cytosol | - | UGT2B10 or UGT2A3 or UGT2B7 or UGT1A1 | -
arm_HMR_2464: (arm) | 9,10-hydroxyoctadec-12(Z)-enoate + UDP-glucuronate → pmet_HMR_2464 | endoplasmic reticulum | - | UGT2B10 or UGT2A3 or UGT2B7 or UGT1A1 | -
arm_HMR_2465: (arm) | 12(13)-EpOME + H2O → pmet_HMR_2465 | cytosol | - | EPHX2 or EPHX1 | -
arm_HMR_2466: (arm) | 12(13)-EpOME + H2O → pmet_HMR_2466 | endoplasmic reticulum | - | EPHX2 or EPHX1 | -
arm_HMR_2467: (arm) | 12,13-hydroxyoctadec-9(z)-enoate + UDP-glucuronate → pmet_HMR_2467 | cytosol | - | UGT2B10 or UGT2A3 or UGT2B7 or UGT1A1 | -
arm_HMR_2468: (arm) | 12,13-hydroxyoctadec-9(z)-enoate + UDP-glucuronate → pmet_HMR_2468 | endoplasmic reticulum | - | UGT2B10 or UGT2A3 or UGT2B7 or UGT1A1 | -
arm_HMR_2469: (arm) | 12,13-hydroxyoctadec-9(z)-enoate + UDP-glucuronate → pmet_HMR_2469 | cytosol | - | UGT2B10 or UGT2A3 or UGT2B7 or UGT1A1 | -
arm_HMR_2470: (arm) | 12,13-hydroxyoctadec-9(z)-enoate + UDP-glucuronate → pmet_HMR_2470 | endoplasmic reticulum | - | UGT2B10 or UGT2A3 or UGT2B7 or UGT1A1 | -
arm_HMR_6400: (arm) | 2 H+ + octanoyl-[ACP] + 2 PAPS + 2 SAM → pmet_HMR_6400 | cytosol | - | LIAS or LIPT2 | -
HMR_6403No1: (No1) | N6-(octanoyl)lysine [cytosol] + 2 H+ [cytosol] + 2 PAPS [cytosol] + 2 SAM [cytosol] + 1.213e-06 prot_O43766 [extracellular] → N6-(lipoyl)lysine [cytosol] + 2 5-deoxyadenosine [cytosol] + 2 methionine [cytosol] + 2 PAP [cytosol] | several | - | LIAS | -
arm_HMR_4084: (arm) | H2O + PAP → pmet_HMR_4084 | cytosol | - | IMPAD1 or BPNT1 | -
arm_HMR_2472: (arm) | H+ + linolenoyl-CoA + NADPH + O2 → pmet_HMR_2472 | cytosol | - | FADS2 or FADS1 or FADS3 | -
arm_HMR_2475: (arm) | (6Z,9Z,12Z,15Z)-octadecatetraenoyl-CoA + malonyl-CoA → pmet_HMR_2475 | cytosol | - | ELOVL5 or ELOVL1 or ELOVL7 or ELOVL6 or ELOVL2 | -
arm_HMR_2480: (arm) | 3(S)-hydroxy-all-cis-8,11,14,17-eicosatetraenoyl-CoA → pmet_HMR_2480 | cytosol | - | PTPLAD1 [HACD3] or HIGD2A or PTPLA [HACD1] or PTPLB [HACD2] | -
arm_HMR_2484: (arm) | (8Z,11Z,14Z,17Z)-eicosatetraenoyl-CoA + H+ + NADPH + O2 → pmet_HMR_2484 | cytosol | - | FADS2 or FADS1 or FADS3 | -
arm_HMR_2486: (arm) | (5Z,8Z,11Z,14Z,17Z)-eicosapentaenoyl-CoA + malonyl-CoA → pmet_HMR_2486 | cytosol | - | ELOVL5 or ELOVL1 or ELOVL7 or ELOVL6 or ELOVL2 | -
arm_HMR_2491: (arm) | 3(S)-hydroxy-docosa-7,10,13,16,19-all-cis-pentaenoyl-CoA → pmet_HMR_2491 | cytosol | - | PTPLAD1 [HACD3] or HIGD2A or PTPLA [HACD1] or PTPLB [HACD2] | -
arm_HMR_2497: (arm) | (7Z,10Z,13Z,16Z,19Z)-docosapentaenoyl-CoA + malonyl-CoA → pmet_HMR_2497 | cytosol | - | ELOVL5 or ELOVL1 or ELOVL7 or ELOVL6 or ELOVL2 | -
arm_HMR_2501: (arm) | 3(S)-hydroxy-tetracosa-9,12,15,18,21-all-cis-pentaenoyl-CoA → pmet_HMR_2501 | cytosol | - | PTPLAD1 [HACD3] or HIGD2A or PTPLA [HACD1] or PTPLB [HACD2] | -
arm_HMR_2505: (arm) | (9Z,12Z,15Z,18Z,21Z)-tetracosapentaenoyl-CoA + H+ + NADH + O2 → pmet_HMR_2505 | cytosol | - | FADS2 or FADS1 or FADS3 | -
arm_HMR_2510: (arm) | (6Z,9Z,12Z,15Z,18Z,21Z)-tetracosahexaenoyl-CoA + O2 → pmet_HMR_2510 | peroxisome | - | ACOX3 or ACOX1 | -
arm_HMR_2512: (arm) | 3-hydroxy-THA-CoA + NAD+ → pmet_HMR_2512 | peroxisome | - | EHHADH or HSD17B4 | -
arm_HMR_2513: (arm) | 3-keto-THA-CoA + CoA → pmet_HMR_2513 | peroxisome | - | ACAA1 or MYO5B | -
arm_HMR_2515: (arm) | (8Z,11Z,14Z,17Z)-eicosatetraenoyl-CoA + malonyl-CoA → pmet_HMR_2515 | cytosol | - | ELOVL5 or ELOVL1 or ELOVL7 or ELOVL6 or ELOVL2 | -
arm_HMR_2518: (arm) | 3(S)-hydroxy-docosa-10,13,16,19-all-cis-tetraenoyl-CoA → pmet_HMR_2518 | cytosol | - | PTPLAD1 [HACD3] or HIGD2A or PTPLA [HACD1] or PTPLB [HACD2] | -
arm_HMR_2522: (arm) | 10,13,16,19-docosatetraenoyl-CoA + malonyl-CoA → pmet_HMR_2522 | cytosol | - | ELOVL5 or ELOVL1 or ELOVL7 or ELOVL6 or ELOVL2 | -
arm_HMR_2526: (arm) | 3(S)-hydroxy-tetracosa-12,15,18,21-all-cis-tetraenoyl-CoA → pmet_HMR_2526 | cytosol | - | PTPLAD1 [HACD3] or HIGD2A or PTPLA [HACD1] or PTPLB [HACD2] | -
arm_HMR_2530: (arm) | linolenoyl-CoA + malonyl-CoA → pmet_HMR_2530 | cytosol | - | ELOVL5 or ELOVL1 or ELOVL7 or ELOVL6 or ELOVL2 | -
arm_HMR_2535: (arm) | (3S)-hydroxy-eicosa-cis,cis,cis-11,14,17-trienoyl-CoA → pmet_HMR_2535 | cytosol | - | PTPLAD1 [HACD3] or HIGD2A or PTPLA [HACD1] or PTPLB [HACD2] | -
arm_HMR_2540: (arm) | (11Z,14Z,17Z)-eicosatrienoyl-CoA + malonyl-CoA → pmet_HMR_2540 | cytosol | - | ELOVL5 or ELOVL1 or ELOVL7 or ELOVL6 or ELOVL2 | -
arm_HMR_2542: (arm) | 3(S)-hydroxy-docosa-13,16,19-all-cis-trienoyl-CoA → pmet_HMR_2542 | cytosol | - | PTPLAD1 [HACD3] or HIGD2A or PTPLA [HACD1] or PTPLB [HACD2] | -
arm_HMR_2546: (arm) | 5(S)-HEPE + NADP+ → pmet_HMR_2546 | cytosol | - | DHRS4 or CBR1 | -
arm_HMR_2548: (arm) | 5(S)-HEPE + NADP+ → pmet_HMR_2548 | peroxisome | - | DHRS4 or CBR1 | -
arm_HMR_2553: (arm) | leukotriene B5 + NADPH + O2 → pmet_HMR_2553 | cytosol | - | CYP4F11 or CYP4F2 or CYP4F3 | -
arm_HMR_2555: (arm) | leukotriene B5 + NADPH + O2 → pmet_HMR_2555 | endoplasmic reticulum | - | CYP4F11 or CYP4F2 or CYP4F3 | -
arm_HMR_2556: (arm) | H2O + leukotriene C5 → pmet_HMR_2556 | cytosol | - | GGT5 or GGT1 or GGTLC2 or GGT7 or GGT2 | -
arm_HMR_2557: (arm) | EPA + O2 → pmet_HMR_2557 | cytosol | - | PTGS2 or PTGS1 | -
arm_HMR_2562: (arm) | 5(S),6(S)-epoxy-15(R)-HEPE + H2O → pmet_HMR_2562 | cytosol | - | EPHX2 or EPHX1 | -
arm_HMR_2563: (arm) | 5(S),6(S)-epoxy-15(R)-HEPE + H2O → pmet_HMR_2563 | cytosol | - | EPHX2 or EPHX1 | -
arm_HMR_2570: (arm) | EPA + O2 → pmet_HMR_2570 | endoplasmic reticulum | - | PTGS2 or PTGS1 | -
arm_HMR_2573: (arm) | 5(S),6(S)-epoxy-15(R)-HEPE + H2O → pmet_HMR_2573 | endoplasmic reticulum | - | EPHX2 or EPHX1 | -
arm_HMR_2574: (arm) | 5(S),6(S)-epoxy-15(R)-HEPE + H2O → pmet_HMR_2574 | endoplasmic reticulum | - | EPHX2 or EPHX1 | -
arm_HMR_2576: (arm) | EPA + O2 → pmet_HMR_2576 | peroxisome | - | PTGS2 or PTGS1 | -
arm_HMR_2579: (arm) | 5(S),6(S)-epoxy-15(R)-HEPE + H2O → pmet_HMR_2579 | peroxisome | - | EPHX2 or EPHX1 | -
arm_HMR_2580: (arm) | 5(S),6(S)-epoxy-15(R)-HEPE + H2O → pmet_HMR_2580 | peroxisome | - | EPHX2 or EPHX1 | -
arm_HMR_2584: (arm) | PGH3 → pmet_HMR_2584 | nucleus | - | PTGES3 or PTGES2 | -
arm_HMR_2368: (arm) | H+ + linoleoyl-CoA + NADPH + O2 → pmet_HMR_2368 | cytosol | - | FADS2 or FADS1 or FADS3 | -
arm_HMR_2371: (arm) | gamma-linolenoyl-CoA + malonyl-CoA → pmet_HMR_2371 | cytosol | - | ELOVL5 or ELOVL1 or ELOVL7 or ELOVL6 or ELOVL2 | -
arm_HMR_2380: (arm) | dihomo-gamma-linolenoyl-CoA + H+ + NADPH + O2 → pmet_HMR_2380 | cytosol | - | FADS2 or FADS1 or FADS3 | -
arm_HMR_2383: (arm) | arachidonyl-CoA + malonyl-CoA → pmet_HMR_2383 | cytosol | - | ELOVL5 or ELOVL1 or ELOVL7 or ELOVL6 or ELOVL2 | -
arm_HMR_2389: (arm) | 3(S)-hydroxy-docosa-7,10,13,16-all-cis-tetraenoyl-CoA → pmet_HMR_2389 | cytosol | - | PTPLAD1 [HACD3] or HIGD2A or PTPLA [HACD1] or PTPLB [HACD2] | -
arm_HMR_2395: (arm) | (7Z,10Z,13Z,16Z)-docosatetraenoyl-CoA + malonyl-CoA → pmet_HMR_2395 | cytosol | - | ELOVL5 or ELOVL1 or ELOVL7 or ELOVL6 or ELOVL2 | -
arm_HMR_2399: (arm) | 3(S)-hydroxy-tetracosa-12,15,18,21-all-cis-tetraenoyl-CoA → pmet_HMR_2399 | cytosol | - | PTPLAD1 [HACD3] or HIGD2A or PTPLA [HACD1] or PTPLB [HACD2] | -
arm_HMR_2408: (arm) | (6Z,9Z,12Z,15Z,18Z)-tetracosapentaenoyl-CoA + O2 → pmet_HMR_2408 | peroxisome | - | ACOX3 or ACOX1 | -
arm_HMR_2410: (arm) | 3(S)-hydroxy-tetracosa-6,9,12,15,18-all-cis-pentaenoyl-CoA + NAD+ → pmet_HMR_2410 | peroxisome | - | EHHADH or HSD17B4 | -